Cardiolipin Biosynthesis CL(a-15:0/i-15:0/16:0/a-17:0) (SMP0563753)

Organism: Bos taurus
Category: Metabolite Pathway / Metabolic
Propagated by homology from SMP0400012

Description:
Cardiolipin (CL) is an important component of the inner mitochondrial membrane where it constitutes about 20% of the total lipid composition. It is essential for the optimal function of numerous enzymes that are involved in mitochondrial energy metabolism (Wikipedia). Cardiolipin biosynthesis occurs mainly in the mitochondria, but there also exists an alternative synthesis route for CDP-diacylglycerol that takes place in the endoplasmic reticulum. This second route may supplement this pathway. All membrane-localized enzymes are coloured dark green in the image. First, dihydroxyacetone phosphate (or glycerone phosphate) from glycolysis is used by the cytosolic enzyme glycerol-3-phosphate dehydrogenase [NAD(+)] to synthesize sn-glycerol 3-phosphate. Second, the mitochondrial outer membrane enzyme glycerol-3-phosphate acyltransferase esterifies an acyl-group to the sn-1 position of sn-glycerol 3-phosphate to form 1-acyl-sn-glycerol 3-phosphate (lysophosphatidic acid or LPA). Third, the enzyme 1-acyl-sn-glycerol-3-phosphate acyltransferase converts LPA into phosphatidic acid (PA or 1,2-diacyl-sn-glycerol 3-phosphate) by esterifying an acyl-group to the sn-2 position of the glycerol backbone. PA is then transferred to the inner mitochondrial membrane to continue cardiolipin synthesis. Fourth, magnesium-dependent phosphatidate cytidylyltransferase catalyzes the conversion of PA into CDP-diacylglycerol. Fifth, CDP-diacylglycerol--glycerol-3-phosphate 3-phosphatidyltransferase synthesizes phosphatidylglycerophosphate (PGP). Sixth, phosphatidylglycerophosphatase and protein-tyrosine phosphatase dephosphorylates PGP to form phosphatidylglycerol (PG). Last, cardiolipin synthase catalyzes the synthesis of cardiolipin by transferring a phosphatidyl group from a second CDP-diacylglycerol to PG. It requires a divalent metal cation cofactor.

Proteins:
Glycerol-3-phosphate dehydrogenase [NAD(+)], cytoplasmic (GPD1, Q5EA88); Glycerol-3-phosphate dehydrogenase [NAD(+)], cytoplasmic (GPD1, Q2HJE6); Phosphatidate cytidylyltransferase 2 (CDS2, A0JNC1); CDP-diacylglycerol--glycerol-3-phosphate 3-phosphatidyltransferase, mitochondrial (PGS1, Q2KJ28); Glycerol-3-phosphate acyltransferase; 1-Acyl-sn-glycerol-3-phosphate acyltransferase epsilon; Phosphatidylglycerophosphatase and protein-tyrosine phosphatase 1; Cardiolipin synthase

Genes in the diagram:
GPAM, AGPAT4, PTPMT1, CRLS1

Metabolites:
Anteisopentadecanoyl-CoA; CDP-DG(a-15:0/i-15:0); Coenzyme A; Cytidine monophosphate; Cytidine triphosphate; Dihydroxyacetone phosphate; Glycerol 3-phosphate; Hydrogen Ion; Isopentadecanoyl-CoA; NAD; NADH; PG(16:0/16:0); Phosphate; Pyrophosphate; Water

Reactions among these elements:
1. Dihydroxyacetone phosphate + NADH => Glycerol 3-phosphate + NAD; enzyme: Glycerol-3-phosphate dehydrogenase [NAD(+)], cytoplasmic (GPD1)

References:
PMID 16305752, PMID 16276094, PMID 19393038